One subsystem of Path2Models BMID000000142034, a genome-scale metabolic model of Pseudomonas putida (strain W619): 3 reactions and 4 genes.
The model assigns no subsystems; reactions are grouped by the KEGG pathway of their KEGG reaction, so a group may be only a fragment of its pathway. Arrows are two-way because the pipeline did not curate directions.

1. retinol:NAD+ oxidoreductase, EC 1.1.1.1, 1.1.1.105
   H(+) + NADH(2-) + retinal <-> all-trans-retinol + NAD(+)  (intracellular)
   Genes: PputW619_2066 or PputW619_4059

2. retinol: NADP+ oxidoreductase, EC 1.1.1.-, 1.1.1.105, 1.1.1.300
   H(+) + retinal + NADPH <-> all-trans-retinol + NADP(+)  (intracellular)
   Genes: PputW619_2066 or PputW619_4059

3. retinyl-palmitate palmitohydrolase, EC 3.1.1.-, 3.1.1.1, 3.1.1.13, 3.1.1.21, 3.1.1.3, 3.1.1.64
   H2O + all-trans-retinyl palmitate <-> H(+) + palmitate + all-trans-retinol  (intracellular)
   Genes: MetaCyc_GHHJ_913_MONOMER or MetaCyc_GHHJ_4921_MONOMER

Genes: PputW619_2066, PputW619_4059, MetaCyc_GHHJ_913_MONOMER, MetaCyc_GHHJ_4921_MONOMER

Subsystem: Retinol metabolism